Transport, extracellular in Homo sapiens (part 1 of 7)
Subsystem of brain_model (sysbiolux/ISB705MetabolicNetworkModeling), a genome-scale metabolic model of Homo sapiens. It holds 1148 reactions and 235 genes.

reaction | equation | compartment | EC | gene rule | PMID
"24, 25-Dihydroxyvitamin D3 Transport from Cytoplasm" | Secalciferol [cytosol] -> Secalciferol [extracellular space] | several | - | - | -
"3, 4-Dihydroxyphenylethyleneglycol Transport (Diffusion)" | "3,4-Dihydroxyphenylglycol" [cytosol] <-> "3,4-Dihydroxyphenylglycol" [extracellular space] | several | - | - | -
"3, 4-Dihydroxy-L-Phenylalanine Transport" | L-Dopa [extracellular space] <-> L-Dopa [cytosol] | several | - | SLC16A10 | -
3Mlda Extracellular Transport via Diffusion | Methylimidazoleacetic acid [cytosol] <-> Methylimidazoleacetic acid [extracellular space] | several | - | - | -
5-Methyltetrahydrofolate Transport via Receptor Binding And Protolysis | 5-Methyltetrahydrofolic acid [extracellular space] <-> 5-Methyltetrahydrofolic acid [cytosol] | several | - | FOLR1 or FOLR1 or FOLR1 or FOLR1 or FOLR3 or FOLR1 or FOLR1 | -
5-Methyltetrahydrofolate Transport via Anion Exchange | H2O [cytosol] + 5-Methyltetrahydrofolic acid [extracellular space] <-> 5-Methyltetrahydrofolic acid [cytosol] + H2O [extracellular space] | several | - | SLC19A1 or SLC19A1 | -
5-Methyltetrahydrofolate Transport via Anion Antiport | 5-Methyltetrahydrofolic acid [extracellular space] + Hydroxide [cytosol] <-> 5-Methyltetrahydrofolic acid [cytosol] + Hydroxide [extracellular space] | several | - | - | -
Transport by Rfc into Extracellular Space | Hydroxide [cytosol] + "5,10-Methylene-THF" [extracellular space] <-> Hydroxide [extracellular space] + "5,10-Methylene-THF" [cytosol] | several | - | SLC19A1 or SLC19A1 | -
Acetyl Coenzyme A Transport | Acetyl-CoA [cytosol] <-> Acetyl-CoA [Golgi apparatus] | several | - | SLC33A1 | -
Blood Group Intracellular Transport | "3',8'-LD1" [extracellular space] <-> "3',8'-LD1" [cytosol] | several | - | - | -
"Adenine Reversible Transport, Cytosol" | Adenine [extracellular space] <-> Adenine [cytosol] | several | - | SLC29A2 | -
Adenosine Faciliated Transport in Cytosol | Adenosine [extracellular space] <-> Adenosine [cytosol] | several | - | SLC29A2 or SLC29A1 | -
Adenosine Transport Cnt3 | Hydrogen Ion [extracellular space] + Adenosine [extracellular space] <-> Hydrogen Ion [cytosol] + Adenosine [cytosol] | several | - | SLC28A3 or SLC29A4 | -
2-Hydroxybutyrate Symport with Proton | Hydrogen Ion [extracellular space] + 2-Hydroxybutyric acid [extracellular space] <-> Hydrogen Ion [cytosol] + 2-Hydroxybutyric acid [cytosol] | several | - | SLC16A3 or SLC16A7 or SLC16A1 | -
Major Facilitator (Mfs) Tcdb:2.A.1.13.1 | 2-Hydroxybutyric acid [extracellular space] + Acetoacetic acid [cytosol] <-> 2-Hydroxybutyric acid [cytosol] + Acetoacetic acid [extracellular space] | several | - | SLC16A1 | -
Major Facilitator (Mfs) Tcdb:2.A.1.13.1 | 2-Hydroxybutyric acid [cytosol] + Pyruvic acid [extracellular space] <-> 2-Hydroxybutyric acid [extracellular space] + Pyruvic acid [cytosol] | several | - | SLC16A1 | -
Major Facilitator (Mfs) Tcdb:2.A.1.13.1 | 2-Hydroxybutyric acid [cytosol] + Acetic acid [extracellular space] <-> 2-Hydroxybutyric acid [extracellular space] + Acetic acid [cytosol] | several | - | SLC16A1 | -
Major Facilitator (Mfs) Tcdb:2.A.1.13.1 | 2-Hydroxybutyric acid [cytosol] + Formic acid [extracellular space] <-> 2-Hydroxybutyric acid [extracellular space] + Formic acid [cytosol] | several | - | SLC16A1 | -
Major Facilitator (Mfs) Tcdb:2.A.1.13.1 | 2-Hydroxybutyric acid [cytosol] + Propionic acid [extracellular space] <-> 2-Hydroxybutyric acid [extracellular space] + Propionic acid [cytosol] | several | - | SLC16A1 | -
Major Facilitator (Mfs) Tcdb:2.A.1.13.1 | 2-Hydroxybutyric acid [cytosol] + L-Lactic acid [extracellular space] <-> 2-Hydroxybutyric acid [extracellular space] + L-Lactic acid [cytosol] | several | - | SLC16A1 | -
Major Facilitator (Mfs) Tcdb:2.A.1.13.1 | 2-Hydroxybutyric acid [cytosol] + Butyric acid [extracellular space] <-> 2-Hydroxybutyric acid [extracellular space] + Butyric acid [cytosol] | several | - | SLC16A1 | -
Major Facilitator (Mfs) Tcdb:2.A.1.13.1 | 2-Hydroxybutyric acid [cytosol] + All-trans-retinoic acid [extracellular space] <-> 2-Hydroxybutyric acid [extracellular space] + All-trans-retinoic acid [cytosol] | several | - | SLC16A1 | -
Major Facilitator (Mfs) Tcdb:2.A.1.13.1 | 2-Hydroxybutyric acid [cytosol] + Oxoglutaric acid [extracellular space] <-> 2-Hydroxybutyric acid [extracellular space] + Oxoglutaric acid [cytosol] | several | - | SLC16A1 | -
Major Facilitator (Mfs) Tcdb:2.A.1.13.1 | 2-Hydroxybutyric acid [cytosol] + (R)-3-Hydroxybutyric acid [extracellular space] <-> 2-Hydroxybutyric acid [extracellular space] + (R)-3-Hydroxybutyric acid [cytosol] | several | - | SLC16A1 | -
Major Facilitator (Mfs) Tcdb:2.A.1.13.1 | (R)-3-Hydroxybutyric acid [cytosol] + Pyruvic acid [extracellular space] <-> Pyruvic acid [cytosol] + (R)-3-Hydroxybutyric acid [extracellular space] | several | - | SLC16A1 | -
Major Facilitator (Mfs) Tcdb:2.A.1.13.1 | Oxoglutaric acid [extracellular space] + (R)-3-Hydroxybutyric acid [cytosol] <-> Oxoglutaric acid [cytosol] + (R)-3-Hydroxybutyric acid [extracellular space] | several | - | SLC16A1 | -
Akg Transport via Sodium Symport | 3 Sodium [extracellular space] + Oxoglutaric acid [extracellular space] <-> Oxoglutaric acid [cytosol] + 3 Sodium [cytosol] | several | - | SLC13A3 or SLC13A3 | -
Major Facilitator (Mfs) Tcdb:2.A.1.13.1 | Oxoglutaric acid [cytosol] + Pyruvic acid [extracellular space] <-> Pyruvic acid [cytosol] + Oxoglutaric acid [extracellular space] | several | - | SLC16A1 | -
Major Facilitator (Mfs) Tcdb:2.A.1.13.1 | Acetic acid [cytosol] + Oxoglutaric acid [extracellular space] <-> Oxoglutaric acid [cytosol] + Acetic acid [extracellular space] | several | - | SLC16A1 | -
Major Facilitator (Mfs) Tcdb:2.A.1.13.1 | Acetoacetic acid [cytosol] + Acetic acid [extracellular space] <-> Acetic acid [cytosol] + Acetoacetic acid [extracellular space] | several | - | SLC16A1 | -
Major Facilitator (Mfs) Tcdb:2.A.1.13.1 | Acetic acid [cytosol] + Pyruvic acid [extracellular space] <-> Pyruvic acid [cytosol] + Acetic acid [extracellular space] | several | - | SLC16A1 | -
Major Facilitator (Mfs) Tcdb:2.A.1.13.1 | Acetic acid [extracellular space] + Formic acid [cytosol] <-> Acetic acid [cytosol] + Formic acid [extracellular space] | several | - | SLC16A1 | -
Major Facilitator (Mfs) Tcdb:2.A.1.13.1 | Acetic acid [extracellular space] + Propionic acid [cytosol] <-> Acetic acid [cytosol] + Propionic acid [extracellular space] | several | - | SLC16A1 | -
Major Facilitator (Mfs) Tcdb:2.A.1.13.1 | Acetic acid [extracellular space] + L-Lactic acid [cytosol] <-> Acetic acid [cytosol] + L-Lactic acid [extracellular space] | several | - | SLC16A1 | -
Major Facilitator (Mfs) Tcdb:2.A.1.13.1 | Acetic acid [extracellular space] + Butyric acid [cytosol] <-> Acetic acid [cytosol] + Butyric acid [extracellular space] | several | - | SLC16A1 | -
Major Facilitator (Mfs) Tcdb:2.A.1.13.1 | Acetic acid [extracellular space] + All-trans-retinoic acid [cytosol] <-> Acetic acid [cytosol] + All-trans-retinoic acid [extracellular space] | several | - | SLC16A1 | -
Major Facilitator (Mfs) Tcdb:2.A.1.13.1 | Acetic acid [extracellular space] + (R)-3-Hydroxybutyric acid [cytosol] <-> Acetic acid [cytosol] + (R)-3-Hydroxybutyric acid [extracellular space] | several | - | SLC16A1 | -
Major Facilitator (Mfs) Tcdb:2.A.1.13.1 | (R)-3-Hydroxybutyric acid [cytosol] + Formic acid [extracellular space] <-> Formic acid [cytosol] + (R)-3-Hydroxybutyric acid [extracellular space] | several | - | SLC16A1 | -
Major Facilitator (Mfs) Tcdb:2.A.1.13.1 | (R)-3-Hydroxybutyric acid [cytosol] + Propionic acid [extracellular space] <-> Propionic acid [cytosol] + (R)-3-Hydroxybutyric acid [extracellular space] | several | - | SLC16A1 | -
Major Facilitator (Mfs) Tcdb:2.A.1.13.1 | (R)-3-Hydroxybutyric acid [cytosol] + Acetoacetic acid [extracellular space] <-> Acetoacetic acid [cytosol] + (R)-3-Hydroxybutyric acid [extracellular space] | several | - | SLC16A1 | -
Major Facilitator (Mfs) Tcdb:2.A.1.13.1 | Acetoacetic acid [cytosol] + Pyruvic acid [extracellular space] <-> Pyruvic acid [cytosol] + Acetoacetic acid [extracellular space] | several | - | SLC16A1 | -
Major Facilitator (Mfs) Tcdb:2.A.1.13.1 | Acetoacetic acid [cytosol] + Formic acid [extracellular space] <-> Formic acid [cytosol] + Acetoacetic acid [extracellular space] | several | - | SLC16A1 | -
Major Facilitator (Mfs) Tcdb:2.A.1.13.1 | Acetoacetic acid [cytosol] + Propionic acid [extracellular space] <-> Acetoacetic acid [extracellular space] + Propionic acid [cytosol] | several | - | SLC16A1 | -
Major Facilitator (Mfs) Tcdb:2.A.1.13.1 | Acetoacetic acid [cytosol] + L-Lactic acid [extracellular space] <-> L-Lactic acid [cytosol] + Acetoacetic acid [extracellular space] | several | - | SLC16A1 | -
Major Facilitator (Mfs) Tcdb:2.A.1.13.1 | Acetoacetic acid [cytosol] + All-trans-retinoic acid [extracellular space] <-> All-trans-retinoic acid [cytosol] + Acetoacetic acid [extracellular space] | several | - | SLC16A1 | -
Major Facilitator (Mfs) Tcdb:2.A.1.13.1 | Acetoacetic acid [cytosol] + Oxoglutaric acid [extracellular space] <-> Oxoglutaric acid [cytosol] + Acetoacetic acid [extracellular space] | several | - | SLC16A1 | -
Major Facilitator (Mfs) Tcdb:2.A.1.13.1 | Butyric acid [cytosol] + Acetoacetic acid [extracellular space] <-> Acetoacetic acid [cytosol] + Butyric acid [extracellular space] | several | - | SLC16A1 | -
Acetoacetate Transport via Proton Symport | Hydrogen Ion [extracellular space] + Acetoacetic acid [extracellular space] <-> Hydrogen Ion [cytosol] + Acetoacetic acid [cytosol] | several | - | SLC16A1 | -
Acetone Transport via Proton Symport | Hydrogen Ion [extracellular space] + Acetone [extracellular space] <-> Hydrogen Ion [cytosol] + Acetone [cytosol] | several | - | SLC16A1 or SLC16A3 or SLC16A7 | -
"Alanine Transport (Na, H Coupled)" | Hydrogen Ion [cytosol] + 2 Sodium [extracellular space] + L-Alanine [extracellular space] <-> Hydrogen Ion [extracellular space] + 2 Sodium [cytosol] + L-Alanine [cytosol] | several | - | SLC38A5 or SLC38A3 | -
L-Alanine/Glutamine Reversible Antiport | L-Alanine [extracellular space] + L-Glutamine [cytosol] <-> L-Alanine [cytosol] + L-Glutamine [extracellular space] | several | - | SLC3A2 and SLC7A10 | -
L-Alanine/Glycine Reversible Antiport | L-Alanine [extracellular space] + Glycine [cytosol] <-> L-Alanine [cytosol] + Glycine [extracellular space] | several | - | SLC7A10 and SLC3A2 | -
L-Alanine/L-Asparagine Na-Dependent Exchange (Asn-L In) | Sodium [extracellular space] + L-Alanine [cytosol] + L-Asparagine [extracellular space] -> Sodium [cytosol] + L-Alanine [extracellular space] + L-Asparagine [cytosol] | several | - | SLC1A5 | -
L-Alanine/L-Asparagine Na-Dependent Exchange (Ala-L In) | Sodium [extracellular space] + L-Alanine [extracellular space] + L-Asparagine [cytosol] -> Sodium [cytosol] + L-Alanine [cytosol] + L-Asparagine [extracellular space] | several | - | SLC1A5 | -
L-Alanine/L-Cysteine Na-Dependent Exchange (Cys-L In) | Sodium [extracellular space] + L-Alanine [cytosol] + L-Cysteine [extracellular space] -> Sodium [cytosol] + L-Alanine [extracellular space] + L-Cysteine [cytosol] | several | - | SLC1A4 or SLC1A5 | -
L-Alanine/L-Cysteine Na-Dependent Exchange (Ala-L In) | Sodium [extracellular space] + L-Alanine [extracellular space] + L-Cysteine [cytosol] -> Sodium [cytosol] + L-Alanine [cytosol] + L-Cysteine [extracellular space] | several | - | SLC1A4 or SLC1A5 | -
L-Alanine/L-Glutamine Na-Dependent Exchange (Gln-L In) | Sodium [extracellular space] + L-Alanine [cytosol] + L-Glutamine [extracellular space] -> Sodium [cytosol] + L-Alanine [extracellular space] + L-Glutamine [cytosol] | several | - | SLC1A5 | -
L-Alanine/L-Glutamine Na-Dependent Exchange (Ala-L In) | Sodium [extracellular space] + L-Alanine [extracellular space] + L-Glutamine [cytosol] -> Sodium [cytosol] + L-Alanine [cytosol] + L-Glutamine [extracellular space] | several | - | SLC1A5 | -
L-Alanine/L-Serine Na-Dependent Exchange (Ser-L In) | Sodium [extracellular space] + L-Alanine [cytosol] + L-Serine [extracellular space] -> Sodium [cytosol] + L-Alanine [extracellular space] + L-Serine [cytosol] | several | - | SLC1A4 or SLC1A5 | -
L-Alanine/L-Serine Na-Dependent Exchange (Ala-L In) | Sodium [extracellular space] + L-Alanine [extracellular space] + L-Serine [cytosol] -> Sodium [cytosol] + L-Alanine [cytosol] + L-Serine [extracellular space] | several | - | SLC1A4 or SLC1A5 | -
L-Alanine/L-Threonine Na-Dependent Exchange (Thr-L In) | Sodium [extracellular space] + L-Alanine [cytosol] + L-Threonine [extracellular space] -> Sodium [cytosol] + L-Alanine [extracellular space] + L-Threonine [cytosol] | several | - | SLC1A4 or SLC1A5 | -
Alanine-Sodium Symporter | Sodium [extracellular space] + L-Alanine [extracellular space] -> Sodium [cytosol] + L-Alanine [cytosol] | several | - | SLC38A2 or SLC7A2 or SLC6A14 or SLC7A1 or SLC38A1 or SLC38A4 or SLC7A3 or (SLC6A19 and CLTRN) or (SLC6A19 and ACE2) | -
Amino Acid-Polyamine-Organocation (Apc) Tcdb:2.A.3.8.1 | L-Alanine [extracellular space] + L-Serine [cytosol] <-> L-Alanine [cytosol] + L-Serine [extracellular space] | several | - | SLC7A5 | -
Amino Acid-Polyamine-Organocation (Apc) Tcdb:2.A.3.8.1 | L-Alanine [extracellular space] + L-Methionine [cytosol] <-> L-Alanine [cytosol] + L-Methionine [extracellular space] | several | - | SLC7A5 | -
Amino Acid-Polyamine-Organocation (Apc) Tcdb:2.A.3.8.1 | L-Alanine [extracellular space] + L-Tryptophan [cytosol] <-> L-Alanine [cytosol] + L-Tryptophan [extracellular space] | several | - | SLC7A5 | -
Amino Acid-Polyamine-Organocation (Apc) Tcdb:2.A.3.8.1 | L-Alanine [extracellular space] + L-Phenylalanine [cytosol] <-> L-Alanine [cytosol] + L-Phenylalanine [extracellular space] | several | - | SLC7A5 | -
Amino Acid-Polyamine-Organocation (Apc) Tcdb:2.A.3.8.1 | L-Alanine [extracellular space] + L-Tyrosine [cytosol] <-> L-Alanine [cytosol] + L-Tyrosine [extracellular space] | several | - | SLC7A5 | -
Amino Acid-Polyamine-Organocation (Apc) Tcdb:2.A.3.8.1 | L-Alanine [extracellular space] + L-Cysteine [cytosol] <-> L-Alanine [cytosol] + L-Cysteine [extracellular space] | several | - | SLC7A5 | -
Amino Acid-Polyamine-Organocation (Apc) Tcdb:2.A.3.8.1 | L-Alanine [extracellular space] + L-Leucine [cytosol] <-> L-Alanine [cytosol] + L-Leucine [extracellular space] | several | - | SLC7A5 | -
Amino Acid-Polyamine-Organocation (Apc) Tcdb:2.A.3.8.1 | L-Alanine [extracellular space] + L-Proline [cytosol] <-> L-Alanine [cytosol] + L-Proline [extracellular space] | several | - | SLC7A5 | -
Amino Acid-Polyamine-Organocation (Apc) Tcdb:2.A.3.8.1 | L-Alanine [extracellular space] + L-Asparagine [cytosol] <-> L-Alanine [cytosol] + L-Asparagine [extracellular space] | several | - | SLC7A5 | -
Amino Acid-Polyamine-Organocation (Apc) Tcdb:2.A.3.8.1 | L-Alanine [extracellular space] + L-Valine [cytosol] <-> L-Alanine [cytosol] + L-Valine [extracellular space] | several | - | SLC7A5 | -
Amino Acid-Polyamine-Organocation (Apc) Tcdb:2.A.3.8.1 | L-Alanine [extracellular space] + L-Threonine [cytosol] <-> L-Alanine [cytosol] + L-Threonine [extracellular space] | several | - | SLC7A5 | -
Amino Acid-Polyamine-Organocation (Apc) Tcdb:2.A.3.8.1 | L-Alanine [extracellular space] + L-Homoserine [cytosol] <-> L-Alanine [cytosol] + L-Homoserine [extracellular space] | several | - | SLC7A5 | -
Amino Acid-Polyamine-Organocation (Apc) Tcdb:2.A.3.8.1 | L-Alanine [extracellular space] + L-Isoleucine [cytosol] <-> L-Alanine [cytosol] + L-Isoleucine [extracellular space] | several | - | SLC7A5 | -
Y+Lat2 Utilized Transport | Sodium [extracellular space] + L-Alanine [cytosol] + Glycine [extracellular space] -> Sodium [cytosol] + L-Alanine [extracellular space] + Glycine [cytosol] | several | - | SLC7A6 | -
L-Alanine/L-Threonine Na-Dependent Exchange (Ala-L In) | Sodium [extracellular space] + L-Alanine [extracellular space] + L-Threonine [cytosol] -> Sodium [cytosol] + L-Alanine [cytosol] + L-Threonine [extracellular space] | several | - | SLC1A4 or SLC1A5 | -
Y+Lat2 Utilized Transport | Sodium [extracellular space] + L-Alanine [cytosol] + L-Methionine [extracellular space] -> Sodium [cytosol] + L-Alanine [extracellular space] + L-Methionine [cytosol] | several | - | SLC7A6 | -
Y+Lat2 Utilized Transport | Sodium [extracellular space] + L-Alanine [extracellular space] + Glycine [cytosol] -> Sodium [cytosol] + L-Alanine [cytosol] + Glycine [extracellular space] | several | - | SLC7A6 | -
Y+Lat2 Utilized Transport | Sodium [extracellular space] + L-Alanine [cytosol] + L-Tryptophan [extracellular space] -> Sodium [cytosol] + L-Alanine [extracellular space] + L-Tryptophan [cytosol] | several | - | SLC7A6 | -
Y+Lat2 Utilized Transport | Sodium [extracellular space] + L-Alanine [extracellular space] + L-Methionine [cytosol] -> Sodium [cytosol] + L-Alanine [cytosol] + L-Methionine [extracellular space] | several | - | SLC7A6 | -
Y+Lat2 Utilized Transport | Sodium [extracellular space] + L-Alanine [cytosol] + L-Phenylalanine [extracellular space] -> Sodium [cytosol] + L-Alanine [extracellular space] + L-Phenylalanine [cytosol] | several | - | SLC7A6 | -
Y+Lat2 Utilized Transport | Sodium [extracellular space] + L-Alanine [extracellular space] + L-Tryptophan [cytosol] -> Sodium [cytosol] + L-Alanine [cytosol] + L-Tryptophan [extracellular space] | several | - | SLC7A6 | -
Y+Lat2 Utilized Transport | Sodium [extracellular space] + L-Alanine [cytosol] + L-Tyrosine [extracellular space] -> Sodium [cytosol] + L-Alanine [extracellular space] + L-Tyrosine [cytosol] | several | - | SLC7A6 | -
Y+Lat2 Utilized Transport | Sodium [extracellular space] + L-Alanine [extracellular space] + L-Phenylalanine [cytosol] -> Sodium [cytosol] + L-Alanine [cytosol] + L-Phenylalanine [extracellular space] | several | - | SLC7A6 | -
Y+Lat2 Utilized Transport | Sodium [extracellular space] + L-Alanine [cytosol] + L-Leucine [extracellular space] -> Sodium [cytosol] + L-Alanine [extracellular space] + L-Leucine [cytosol] | several | - | SLC7A6 | -
Y+Lat2 Utilized Transport | Sodium [extracellular space] + L-Alanine [extracellular space] + L-Tyrosine [cytosol] -> Sodium [cytosol] + L-Alanine [cytosol] + L-Tyrosine [extracellular space] | several | - | SLC7A6 | -
Y+Lat2 Utilized Transport | Sodium [extracellular space] + L-Alanine [cytosol] + L-Proline [extracellular space] -> Sodium [cytosol] + L-Alanine [extracellular space] + L-Proline [cytosol] | several | - | SLC7A6 | -
Y+Lat2 Utilized Transport | Sodium [extracellular space] + L-Alanine [extracellular space] + L-Leucine [cytosol] -> Sodium [cytosol] + L-Alanine [cytosol] + L-Leucine [extracellular space] | several | - | SLC7A6 | -
Y+Lat2 Utilized Transport | Sodium [extracellular space] + L-Alanine [cytosol] + L-Valine [extracellular space] -> Sodium [cytosol] + L-Alanine [extracellular space] + L-Valine [cytosol] | several | - | SLC7A6 | -
Y+Lat2 Utilized Transport | Sodium [extracellular space] + L-Alanine [extracellular space] + L-Proline [cytosol] -> Sodium [cytosol] + L-Alanine [cytosol] + L-Proline [extracellular space] | several | - | SLC7A6 | -
Y+Lat2 Utilized Transport | Sodium [extracellular space] + L-Alanine [cytosol] + L-Homoserine [extracellular space] -> Sodium [cytosol] + L-Alanine [extracellular space] + L-Homoserine [cytosol] | several | - | SLC7A6 | -
Y+Lat2 Utilized Transport | Sodium [extracellular space] + L-Alanine [extracellular space] + L-Valine [cytosol] -> Sodium [cytosol] + L-Alanine [cytosol] + L-Valine [extracellular space] | several | - | SLC7A6 | -
Y+Lat2 Utilized Transport | Sodium [extracellular space] + L-Alanine [cytosol] + L-Isoleucine [extracellular space] -> Sodium [cytosol] + L-Alanine [extracellular space] + L-Isoleucine [cytosol] | several | - | SLC7A6 | -
Y+Lat2 Utilized Transport | Sodium [extracellular space] + L-Alanine [extracellular space] + L-Homoserine [cytosol] -> Sodium [cytosol] + L-Alanine [cytosol] + L-Homoserine [extracellular space] | several | - | SLC7A6 | -
Transport of Alanine via Pat4 | L-Alanine [extracellular space] <-> L-Alanine [cytosol] | several | - | SLC36A4 | -
L-Homoserine via Sodium Symport | Sodium [extracellular space] + L-Homoserine [extracellular space] -> Sodium [cytosol] + L-Homoserine [cytosol] | several | - | SLC7A1 or SLC7A3 or SLC7A2 | -
Amino Acid-Polyamine-Organocation (Apc) Tcdb:2.A.3.8.1 | Glycine [extracellular space] + L-Homoserine [cytosol] <-> Glycine [cytosol] + L-Homoserine [extracellular space] | several | - | SLC7A5 | -
D-Alanine/Glycine Reversible Antiport | D-Alanine [extracellular space] + Glycine [cytosol] <-> D-Alanine [cytosol] + Glycine [extracellular space] | several | - | SLC7A10 and SLC3A2 | -
L-Alanine/Glutamine Reversible Antiport | D-Alanine [extracellular space] + L-Glutamine [cytosol] <-> D-Alanine [cytosol] + L-Glutamine [extracellular space] | several | - | SLC7A10 and SLC3A2 | -
D-Alanine Transport via Proton Symport | Hydrogen Ion [extracellular space] + D-Alanine [extracellular space] <-> Hydrogen Ion [cytosol] + D-Alanine [cytosol] | several | - | SLC36A1 | -
"Asparagine Transport (Na, H Coupled)" | Hydrogen Ion [cytosol] + 2 Sodium [extracellular space] + L-Asparagine [extracellular space] <-> Hydrogen Ion [extracellular space] + 2 Sodium [cytosol] + L-Asparagine [cytosol] | several | - | SLC38A5 or SLC38A3 | -
L-Cysteine/L-Asparagine Na-Dependent Exchange (Cys-L In) | Sodium [extracellular space] + L-Asparagine [cytosol] + L-Cysteine [extracellular space] -> Sodium [cytosol] + L-Asparagine [extracellular space] + L-Cysteine [cytosol] | several | - | SLC1A5 | -
L-Cysteine/L-Asparagine Na-Dependent Exchange (Asn-L In) | Sodium [extracellular space] + L-Asparagine [extracellular space] + L-Cysteine [cytosol] -> Sodium [cytosol] + L-Asparagine [cytosol] + L-Cysteine [extracellular space] | several | - | SLC1A5 | -
L-Glutamine/L-Asparagine Na-Dependent Exchange (Gln-L In) | Sodium [extracellular space] + L-Asparagine [cytosol] + L-Glutamine [extracellular space] -> Sodium [cytosol] + L-Asparagine [extracellular space] + L-Glutamine [cytosol] | several | - | SLC1A5 | -
L-Glutamine/L-Asparagine Na-Dependent Exchange (Asn-L In) | Sodium [extracellular space] + L-Asparagine [extracellular space] + L-Glutamine [cytosol] -> Sodium [cytosol] + L-Asparagine [cytosol] + L-Glutamine [extracellular space] | several | - | SLC1A5 | -
L-Serine/L-Asparagine Na-Dependent Exchange (Ser-L In) | Sodium [extracellular space] + L-Asparagine [cytosol] + L-Serine [extracellular space] -> Sodium [cytosol] + L-Asparagine [extracellular space] + L-Serine [cytosol] | several | - | SLC1A5 | -
L-Serine/L-Asparagine Na-Dependent Exchange (Asn-L In) | Sodium [extracellular space] + L-Asparagine [extracellular space] + L-Serine [cytosol] -> Sodium [cytosol] + L-Asparagine [cytosol] + L-Serine [extracellular space] | several | - | SLC1A5 | -
L-Threonine/L-Asparagine Na-Dependent Exchange (Thr-L In) | Sodium [extracellular space] + L-Asparagine [cytosol] + L-Threonine [extracellular space] -> Sodium [cytosol] + L-Asparagine [extracellular space] + L-Threonine [cytosol] | several | - | SLC1A5 | -
L-Asparagine Transport in via Sodium Symport | Sodium [extracellular space] + L-Asparagine [extracellular space] -> Sodium [cytosol] + L-Asparagine [cytosol] | several | - | SLC38A1 or SLC6A14 or SLC38A2 or SLC38A4 or (SLC6A19 and CLTRN) or (SLC6A19 and ACE2) | -
Amino Acid-Polyamine-Organocation (Apc) Tcdb:2.A.3.8.1 | L-Asparagine [cytosol] + Glycine [extracellular space] <-> L-Asparagine [extracellular space] + Glycine [cytosol] | several | - | SLC7A5 | -
L-Threonine/L-Asparagine Na-Dependent Exchange (Asn-L In) | Sodium [extracellular space] + L-Asparagine [extracellular space] + L-Threonine [cytosol] -> Sodium [cytosol] + L-Asparagine [cytosol] + L-Threonine [extracellular space] | several | - | SLC1A5 | -
Amino Acid-Polyamine-Organocation (Apc) Tcdb:2.A.3.8.1 | L-Asparagine [cytosol] + L-Glutamine [extracellular space] <-> L-Asparagine [extracellular space] + L-Glutamine [cytosol] | several | - | SLC7A5 | -
Amino Acid-Polyamine-Organocation (Apc) Tcdb:2.A.3.8.1 | L-Asparagine [cytosol] + L-Serine [extracellular space] <-> L-Asparagine [extracellular space] + L-Serine [cytosol] | several | - | SLC7A5 | -
Amino Acid-Polyamine-Organocation (Apc) Tcdb:2.A.3.8.1 | L-Asparagine [cytosol] + L-Methionine [extracellular space] <-> L-Asparagine [extracellular space] + L-Methionine [cytosol] | several | - | SLC7A5 | -
Amino Acid-Polyamine-Organocation (Apc) Tcdb:2.A.3.8.1 | L-Asparagine [cytosol] + L-Tryptophan [extracellular space] <-> L-Asparagine [extracellular space] + L-Tryptophan [cytosol] | several | - | SLC7A5 | -
Amino Acid-Polyamine-Organocation (Apc) Tcdb:2.A.3.8.1 | L-Asparagine [cytosol] + L-Phenylalanine [extracellular space] <-> L-Asparagine [extracellular space] + L-Phenylalanine [cytosol] | several | - | SLC7A5 | -
Amino Acid-Polyamine-Organocation (Apc) Tcdb:2.A.3.8.1 | L-Asparagine [cytosol] + L-Tyrosine [extracellular space] <-> L-Asparagine [extracellular space] + L-Tyrosine [cytosol] | several | - | SLC7A5 | -
Amino Acid-Polyamine-Organocation (Apc) Tcdb:2.A.3.8.1 | L-Asparagine [cytosol] + L-Cysteine [extracellular space] <-> L-Asparagine [extracellular space] + L-Cysteine [cytosol] | several | - | SLC7A5 | -
Amino Acid-Polyamine-Organocation (Apc) Tcdb:2.A.3.8.1 | L-Asparagine [cytosol] + L-Leucine [extracellular space] <-> L-Asparagine [extracellular space] + L-Leucine [cytosol] | several | - | SLC7A5 | -
Amino Acid-Polyamine-Organocation (Apc) Tcdb:2.A.3.8.1 | L-Asparagine [cytosol] + L-Proline [extracellular space] <-> L-Asparagine [extracellular space] + L-Proline [cytosol] | several | - | SLC7A5 | -
Amino Acid-Polyamine-Organocation (Apc) Tcdb:2.A.3.8.1 | L-Asparagine [extracellular space] + L-Valine [cytosol] <-> L-Asparagine [cytosol] + L-Valine [extracellular space] | several | - | SLC7A5 | -
Amino Acid-Polyamine-Organocation (Apc) Tcdb:2.A.3.8.1 | L-Asparagine [extracellular space] + L-Threonine [cytosol] <-> L-Asparagine [cytosol] + L-Threonine [extracellular space] | several | - | SLC7A5 | -
Amino Acid-Polyamine-Organocation (Apc) Tcdb:2.A.3.8.1 | L-Asparagine [extracellular space] + L-Homoserine [cytosol] <-> L-Asparagine [cytosol] + L-Homoserine [extracellular space] | several | - | SLC7A5 | -
Amino Acid-Polyamine-Organocation (Apc) Tcdb:2.A.3.8.1 | L-Asparagine [extracellular space] + L-Isoleucine [cytosol] <-> L-Asparagine [cytosol] + L-Isoleucine [extracellular space] | several | - | SLC7A5 | -
Y+Lat2 Utilized Transport | Sodium [extracellular space] + L-Asparagine [cytosol] + Glycine [extracellular space] -> Sodium [cytosol] + L-Asparagine [extracellular space] + Glycine [cytosol] | several | - | SLC7A6 | -
Y+Lat2 Utilized Transport | Sodium [extracellular space] + L-Asparagine [extracellular space] + Glycine [cytosol] -> Sodium [cytosol] + L-Asparagine [cytosol] + Glycine [extracellular space] | several | - | SLC7A6 | -
Y+Lat2 Utilized Transport | Sodium [extracellular space] + L-Asparagine [cytosol] + L-Methionine [extracellular space] -> Sodium [cytosol] + L-Asparagine [extracellular space] + L-Methionine [cytosol] | several | - | SLC7A6 | -
Y+Lat2 Utilized Transport | Sodium [extracellular space] + L-Asparagine [extracellular space] + L-Methionine [cytosol] -> Sodium [cytosol] + L-Asparagine [cytosol] + L-Methionine [extracellular space] | several | - | SLC7A6 | -
Y+Lat2 Utilized Transport | Sodium [extracellular space] + L-Asparagine [cytosol] + L-Tryptophan [extracellular space] -> Sodium [cytosol] + L-Asparagine [extracellular space] + L-Tryptophan [cytosol] | several | - | SLC7A6 | -
Y+Lat2 Utilized Transport | Sodium [extracellular space] + L-Asparagine [extracellular space] + L-Tryptophan [cytosol] -> Sodium [cytosol] + L-Asparagine [cytosol] + L-Tryptophan [extracellular space] | several | - | SLC7A6 | -
Y+Lat2 Utilized Transport | Sodium [extracellular space] + L-Asparagine [cytosol] + L-Phenylalanine [extracellular space] -> Sodium [cytosol] + L-Asparagine [extracellular space] + L-Phenylalanine [cytosol] | several | - | SLC7A6 | -
Y+Lat2 Utilized Transport | Sodium [extracellular space] + L-Asparagine [extracellular space] + L-Phenylalanine [cytosol] -> Sodium [cytosol] + L-Asparagine [cytosol] + L-Phenylalanine [extracellular space] | several | - | SLC7A6 | -
Y+Lat2 Utilized Transport | Sodium [extracellular space] + L-Asparagine [cytosol] + L-Tyrosine [extracellular space] -> Sodium [cytosol] + L-Asparagine [extracellular space] + L-Tyrosine [cytosol] | several | - | SLC7A6 | -
Y+Lat2 Utilized Transport | Sodium [extracellular space] + L-Asparagine [extracellular space] + L-Tyrosine [cytosol] -> Sodium [cytosol] + L-Asparagine [cytosol] + L-Tyrosine [extracellular space] | several | - | SLC7A6 | -
Y+Lat2 Utilized Transport | Sodium [extracellular space] + L-Asparagine [cytosol] + L-Leucine [extracellular space] -> Sodium [cytosol] + L-Asparagine [extracellular space] + L-Leucine [cytosol] | several | - | SLC7A6 | -
Y+Lat2 Utilized Transport | Sodium [extracellular space] + L-Asparagine [extracellular space] + L-Leucine [cytosol] -> Sodium [cytosol] + L-Asparagine [cytosol] + L-Leucine [extracellular space] | several | - | SLC7A6 | -
Y+Lat2 Utilized Transport | Sodium [extracellular space] + L-Asparagine [cytosol] + L-Proline [extracellular space] -> Sodium [cytosol] + L-Asparagine [extracellular space] + L-Proline [cytosol] | several | - | SLC7A6 | -
Y+Lat2 Utilized Transport | Sodium [extracellular space] + L-Asparagine [extracellular space] + L-Proline [cytosol] -> Sodium [cytosol] + L-Asparagine [cytosol] + L-Proline [extracellular space] | several | - | SLC7A6 | -
Y+Lat2 Utilized Transport | Sodium [extracellular space] + L-Asparagine [cytosol] + L-Valine [extracellular space] -> Sodium [cytosol] + L-Asparagine [extracellular space] + L-Valine [cytosol] | several | - | SLC7A6 | -
Y+Lat2 Utilized Transport | Sodium [extracellular space] + L-Asparagine [extracellular space] + L-Valine [cytosol] -> Sodium [cytosol] + L-Asparagine [cytosol] + L-Valine [extracellular space] | several | - | SLC7A6 | -
Y+Lat2 Utilized Transport | Sodium [extracellular space] + L-Asparagine [cytosol] + L-Homoserine [extracellular space] -> Sodium [cytosol] + L-Asparagine [extracellular space] + L-Homoserine [cytosol] | several | - | SLC7A6 | -
Y+Lat2 Utilized Transport | Sodium [extracellular space] + L-Asparagine [extracellular space] + L-Homoserine [cytosol] -> Sodium [cytosol] + L-Asparagine [cytosol] + L-Homoserine [extracellular space] | several | - | SLC7A6 | -
Y+Lat2 Utilized Transport | Sodium [extracellular space] + L-Asparagine [cytosol] + L-Isoleucine [extracellular space] -> Sodium [cytosol] + L-Asparagine [extracellular space] + L-Isoleucine [cytosol] | several | - | SLC7A6 | -
Y+Lat2 Utilized Transport | Sodium [extracellular space] + L-Asparagine [extracellular space] + L-Isoleucine [cytosol] -> Sodium [cytosol] + L-Asparagine [cytosol] + L-Isoleucine [extracellular space] | several | - | SLC7A6 | -
Major Facilitator (Mfs) Tcdb:2.A.1.44.1 | L-Asparagine [extracellular space] <-> L-Asparagine [cytosol] | several | - | SLC43A1 | -
Amino Acid-Polyamine-Organocation (Apc) Tcdb:2.A.3.8.1 | Glycine [extracellular space] + L-Isoleucine [cytosol] <-> Glycine [cytosol] + L-Isoleucine [extracellular space] | several | - | SLC7A5 | -
L-Cysteine/Glycine Reversible Exchanger | L-Cysteine [cytosol] + Glycine [extracellular space] <-> L-Cysteine [extracellular space] + Glycine [cytosol] | several | - | (SLC3A2 and SLC7A8) or (SLC3A2 and SLC7A8) or (SLC7A10 and SLC3A2) | -
L-Cysteine/L-Glutamine Na-Dependent Exchange (Cys-L In) | Sodium [extracellular space] + L-Cysteine [extracellular space] + L-Glutamine [cytosol] -> Sodium [cytosol] + L-Cysteine [cytosol] + L-Glutamine [extracellular space] | several | - | SLC1A5 | -
L-Cysteine/L-Glutamine Reversible Exchanger | L-Cysteine [extracellular space] + L-Glutamine [cytosol] <-> L-Cysteine [cytosol] + L-Glutamine [extracellular space] | several | - | (SLC3A2 and SLC7A10) or (SLC7A5 and SLC3A2) | -
L-Cysteine/L-Glutamine Na-Dependent Exchange (Gln-L In) | Sodium [extracellular space] + L-Cysteine [cytosol] + L-Glutamine [extracellular space] -> Sodium [cytosol] + L-Cysteine [extracellular space] + L-Glutamine [cytosol] | several | - | SLC1A5 | -
L-Serine/L-Cysteine Na-Dependent Exchange (Cys-L In) | Sodium [extracellular space] + L-Cysteine [extracellular space] + L-Serine [cytosol] -> Sodium [cytosol] + L-Cysteine [cytosol] + L-Serine [extracellular space] | several | - | SLC1A4 or SLC1A5 | -
L-Serine/L-Cysteine Na-Dependent Exchange (Ser-L In) | Sodium [extracellular space] + L-Cysteine [cytosol] + L-Serine [extracellular space] -> Sodium [cytosol] + L-Cysteine [extracellular space] + L-Serine [cytosol] | several | - | SLC1A4 or SLC1A5 | -
"Transport of L-Cysteine via Sodium Symport, Reversible" | Sodium [extracellular space] + L-Cysteine [extracellular space] -> Sodium [cytosol] + L-Cysteine [cytosol] | several | - | SLC6A14 or SLC38A2 or (SLC6A19 and CLTRN) or (SLC6A19 and ACE2) | -
L-Cysteine/L-Threonine Na-Dependent Exchange (Thr-L In) | Sodium [extracellular space] + L-Cysteine [cytosol] + L-Threonine [extracellular space] -> Sodium [cytosol] + L-Cysteine [extracellular space] + L-Threonine [cytosol] | several | - | SLC1A4 or SLC1A5 | -
L-Cysteine/L-Threonine Na-Dependent Exchange (Cys-L In) | Sodium [extracellular space] + L-Cysteine [extracellular space] + L-Threonine [cytosol] -> Sodium [cytosol] + L-Cysteine [cytosol] + L-Threonine [extracellular space] | several | - | SLC1A4 or SLC1A5 | -
Amino Acid-Polyamine-Organocation (Apc) Tcdb:2.A.3.8.1 | L-Cysteine [cytosol] + L-Serine [extracellular space] <-> L-Cysteine [extracellular space] + L-Serine [cytosol] | several | - | SLC7A5 | -
Amino Acid-Polyamine-Organocation (Apc) Tcdb:2.A.3.8.1 | L-Cysteine [cytosol] + L-Methionine [extracellular space] <-> L-Cysteine [extracellular space] + L-Methionine [cytosol] | several | - | SLC7A5 | -
Amino Acid-Polyamine-Organocation (Apc) Tcdb:2.A.3.8.1 | L-Cysteine [cytosol] + L-Tryptophan [extracellular space] <-> L-Cysteine [extracellular space] + L-Tryptophan [cytosol] | several | - | SLC7A5 | -
Amino Acid-Polyamine-Organocation (Apc) Tcdb:2.A.3.8.1 | L-Cysteine [cytosol] + L-Phenylalanine [extracellular space] <-> L-Cysteine [extracellular space] + L-Phenylalanine [cytosol] | several | - | SLC7A5 | -
Amino Acid-Polyamine-Organocation (Apc) Tcdb:2.A.3.8.1 | L-Cysteine [cytosol] + L-Tyrosine [extracellular space] <-> L-Cysteine [extracellular space] + L-Tyrosine [cytosol] | several | - | SLC7A5 | -
Amino Acid-Polyamine-Organocation (Apc) Tcdb:2.A.3.8.1 | L-Cysteine [extracellular space] + L-Leucine [cytosol] <-> L-Cysteine [cytosol] + L-Leucine [extracellular space] | several | - | SLC7A5 | -
Amino Acid-Polyamine-Organocation (Apc) Tcdb:2.A.3.8.1 | L-Cysteine [extracellular space] + L-Proline [cytosol] <-> L-Cysteine [cytosol] + L-Proline [extracellular space] | several | - | SLC7A5 | -
Amino Acid-Polyamine-Organocation (Apc) Tcdb:2.A.3.8.1 | L-Cysteine [extracellular space] + L-Valine [cytosol] <-> L-Cysteine [cytosol] + L-Valine [extracellular space] | several | - | SLC7A5 | -
Amino Acid-Polyamine-Organocation (Apc) Tcdb:2.A.3.8.1 | L-Cysteine [extracellular space] + L-Threonine [cytosol] <-> L-Cysteine [cytosol] + L-Threonine [extracellular space] | several | - | SLC7A5 | -
Amino Acid-Polyamine-Organocation (Apc) Tcdb:2.A.3.8.1 | L-Cysteine [extracellular space] + L-Homoserine [cytosol] <-> L-Cysteine [cytosol] + L-Homoserine [extracellular space] | several | - | SLC7A5 | -
Amino Acid-Polyamine-Organocation (Apc) Tcdb:2.A.3.8.1 | L-Cysteine [extracellular space] + L-Isoleucine [cytosol] <-> L-Cysteine [cytosol] + L-Isoleucine [extracellular space] | several | - | SLC7A5 | -